One subsystem of iPC815 (BioModels BIOMD0000001082), a genome-scale metabolic model of an unnamed organism: 1 reaction and 2 genes.
The model assigns no subsystems; reactions are grouped by the KEGG pathway of their KEGG reaction, so a group may be only a fragment of its pathway.

1. Tyrosine transaminase, EC 2.6.1.57, 2.6.1.5, 2.6.1.9, 2.6.1.1
   2-Oxoglutarate + L-Tyrosine ⇌ 3-(4-Hydroxyphenyl)pyruvate + L-Glutamate  (cytosol)
   Genes: tyrB [YPO0322] or aspC [YPO1410]

Genes: tyrB, aspC

Subsystem: Isoquinoline alkaloid biosynthesis